# Microbial metabolism in diverse environments - Brucella suis bv. 3 (part 2 of 2)
KEGG pathway bsz01120
Organism: Brucella suis bv. 3 (Prokaryotes > Bacteria > Alphaproteobacteria > Brucella)
Derived from the reference map by orthology, which does not show that the pathway is active here.

Further reactions:
- Pyruvate <=> Acetyl-CoA. Pyruvate + CoA + NAD+ <=> Acetyl-CoA + CO2 + NADH + H+ (R00209, EC 1.2.1.104). Catalysed by pyruvate dehydrogenase E1 component subunit alpha: pdhA (DK67_1158); pyruvate dehydrogenase E1 component subunit beta: DK67_1159; dihydrolipoyl dehydrogenase: lpdA (DK67_1162), lpdA (DK67_2525), lpdA (DK67_436); pyruvate dehydrogenase E2 component (dihydrolipoyllysine-residue acetyltransferase): DK67_1160, DK67_2069.
- Pyruvate + Succinate semialdehyde <=> 2,4-Dihydroxyhept-2-enedioate. Succinate semialdehyde + Pyruvate <=> 2,4-Dihydroxyhept-2-enedioate (R01647, EC 4.1.2.52). Catalysed by 4-hydroxy-2-oxoheptanedioate aldolase: DK67_1750, hpaI (DK67_3104).
- Succinate semialdehyde <=> Succinate. Succinate semialdehyde + NAD+ + H2O <=> Succinate + NADH + H+ (R00713, EC 1.2.1.16). Catalysed by succinate-semialdehyde dehydrogenase / glutarate-semialdehyde dehydrogenase: DK67_2406, DK67_3020, DK67_685.
- Succinate semialdehyde <=> Succinate. Succinate semialdehyde + NADP+ + H2O <=> Succinate + NADPH + H+ (R00714, EC 1.2.1.16, 1.2.1.79). Catalysed by succinate-semialdehyde dehydrogenase / glutarate-semialdehyde dehydrogenase: DK67_2406, DK67_3020, DK67_685.
- (S)-3-Hydroxybutanoyl-CoA <=> Acetoacetyl-CoA. (S)-3-Hydroxybutanoyl-CoA + NADP+ <=> Acetoacetyl-CoA + NADPH + H+ (R01976, EC 1.1.1.157). Catalysed by 3-hydroxybutyryl-CoA dehydrogenase: DK67_2245, DK67_3030, DK67_394.
- Adipyl-CoA <=> 5-Carboxy-2-pentenoyl-CoA. Adipyl-CoA + FAD <=> 5-Carboxy-2-pentenoyl-CoA + FADH2 (R06943, EC 1.3.99.-). Catalysed by acyl-CoA dehydrogenase: DK67_2242, DK67_3032.
- L-Glutamate <=> L-Glutamine. 2 L-Glutamate + NADP+ <=> L-Glutamine + 2-Oxoglutarate + NADPH + H+ (R00114, EC 1.4.1.13). Catalysed by glutamate synthase (NADPH) large chain: DK67_2086; glutamate synthase (NADPH) small chain: gltD.
- L-Glutamate <=> 2-Oxoglutarate. L-Glutamate + NAD+ + H2O <=> 2-Oxoglutarate + Ammonia + NADH + H+ (R00243, EC 1.4.1.2). Catalysed by glutamate dehydrogenase: DK67_531.
- 2-Oxoglutarate <=> Succinyl-CoA. 2-Oxoglutarate + CoA + NAD+ <=> Succinyl-CoA + CO2 + NADH + H+ (R08549, EC 1.2.1.105). Catalysed by 2-oxoglutarate dehydrogenase E1 component: sucA (DK67_431); dihydrolipoyl dehydrogenase: lpdA; 2-oxoglutarate dehydrogenase E2 component (dihydrolipoamide succinyltransferase): sucB (DK67_432).
- 4-Aminobutanoate <=> Succinate semialdehyde. 4-Aminobutanoate + Pyruvate <=> Succinate semialdehyde + L-Alanine (R10178, EC 2.6.1.96). Catalysed by 4-aminobutyrate---pyruvate transaminase: DK67_10.
- L-Glutamate <=> L-Glutamyl-tRNA(Glu). tRNA(Glu) + L-Glutamate + ATP <=> L-Glutamyl-tRNA(Glu) + Diphosphate + AMP (R05578, EC 6.1.1.17). Catalysed by glutamyl-tRNA synthetase: gltX (DK67_1142), gltX (DK67_1911).
- (S)-4-Amino-5-oxopentanoate <=> 5-Aminolevulinate. 5-Aminolevulinate <=> (S)-4-Amino-5-oxopentanoate (R02272, EC 5.4.3.8). Catalysed by glutamate-1-semialdehyde 2,1-aminomutase: DK67_2442, DK67_3053.
- 5-Aminolevulinate <=> Porphobilinogen. 2 5-Aminolevulinate <=> Porphobilinogen + 2 H2O (R00036, EC 4.2.1.24). Catalysed by porphobilinogen synthase: hemB (DK67_1668).
- Porphobilinogen <=> Hydroxymethylbilane. 4 Porphobilinogen + H2O <=> Hydroxymethylbilane + 4 Ammonia (R00084, EC 2.5.1.61). Catalysed by hydroxymethylbilane synthase: hemC (DK67_467).
- Hydroxymethylbilane <=> Uroporphyrinogen III. Hydroxymethylbilane <=> Uroporphyrinogen III + H2O (R03165, EC 4.2.1.75). Catalysed by uroporphyrinogen-III synthase: DK67_468.
- Uroporphyrinogen III <=> Precorrin 2. 2 S-Adenosyl-L-methionine + Uroporphyrinogen III <=> 2 S-Adenosyl-L-homocysteine + Precorrin 2 (R03194, EC 2.1.1.107). Catalysed by uroporphyrin-III C-methyltransferase / precorrin-2 dehydrogenase / sirohydrochlorin ferrochelatase: cobA (DK67_21); uroporphyrin-III C-methyltransferase: cobA (DK67_1001).
- Precorrin 2 <=> Sirohydrochlorin. Precorrin 2 + NAD+ <=> Sirohydrochlorin + NADH + H+ (R03947, EC 1.3.1.76). Catalysed by uroporphyrin-III C-methyltransferase / precorrin-2 dehydrogenase / sirohydrochlorin ferrochelatase: cobA.
- Isocitrate <=> Glyoxylate. Isocitrate <=> Succinate + Glyoxylate (R00479, EC 4.1.3.1). Catalysed by isocitrate/methylisocitrate lyase: aceA (DK67_714).
- 3-Phospho-D-glycerate <=> 3-Phosphonooxypyruvate. 3-Phospho-D-glycerate + NAD+ <=> 3-Phosphonooxypyruvate + NADH + H+ (R01513, EC 1.1.1.95). Catalysed by D-3-phosphoglycerate dehydrogenase / 2-oxoglutarate reductase: DK67_2460, serA (DK67_647).
- Glycerone phosphate <=> Methylglyoxal. Glycerone phosphate <=> Methylglyoxal + Orthophosphate (R01016, EC 4.2.3.3). Catalysed by methylglyoxal synthase: mgsA (DK67_2994).
- D-Fructose 6-phosphate <=> D-Erythrose 4-phosphate. D-Fructose 6-phosphate + Orthophosphate <=> Acetyl phosphate + D-Erythrose 4-phosphate + H2O (R00761, EC 4.1.2.22). Catalysed by xylulose-5-phosphate/fructose-6-phosphate phosphoketolase: DK67_2391.
- D-Ribose 5-phosphate <=> 5-Phospho-alpha-D-ribose 1-diphosphate. ATP + D-Ribose 5-phosphate <=> AMP + 5-Phospho-alpha-D-ribose 1-diphosphate (R01049, EC 2.7.6.1). Catalysed by ribose-phosphate pyrophosphokinase: prs (DK67_788).
- D-Lysine <=> 6-Amino-2-oxohexanoate. D-Lysine + 2-Oxo acid <=> 6-Amino-2-oxohexanoate + D-Amino acid (R02851, EC 2.6.1.21). Catalysed by D-alanine transaminase: DK67_2887.
- L-Serine <=> O-Acetyl-L-serine. L-Serine + Acetyl-CoA <=> O-Acetyl-L-serine + CoA (R00586, EC 2.3.1.30). Catalysed by serine O-acetyltransferase: cysE (DK67_1033).
- Hydrogen sulfide + O-Acetyl-L-serine <=> Acetate + L-Cysteine. O-Acetyl-L-serine + Hydrogen sulfide <=> L-Cysteine + Acetate (R00897, EC 2.5.1.47). Catalysed by cysteine synthase: DK67_1948, cysK (DK67_395).
- L-Serine <=> 5,10-Methylenetetrahydromethanopterin. L-Serine + 5,6,7,8-Tetrahydromethanopterin <=> 5,10-Methylenetetrahydromethanopterin + Glycine + H2O (R09099, EC 2.1.2.1). Catalysed by glycine hydroxymethyltransferase: DK67_1673.
- 2-Phospho-D-glycerate <=> 3-Phospho-D-glycerate (R01518, EC 5.4.2.11). Catalysed by 2,3-bisphosphoglycerate-dependent phosphoglycerate mutase: gpm1 (DK67_2998).
- alpha-D-Glucose 6-phosphate <=> beta-D-Fructose 6-phosphate (R02740, EC 5.3.1.9). Catalysed by glucose-6-phosphate isomerase: DK67_1231.
- 3-Fumarylpyruvate <=> Fumarate + Pyruvate. 3-Fumarylpyruvate + H2O <=> Fumarate + Pyruvate (R01085, EC 3.7.1.20). Catalysed by fumarylpyruvate hydrolase: DK67_131.
- 4-Hydroxybenzoate <=> Phenol. 4-Hydroxybenzoate <=> Phenol + CO2 (R01238, EC 4.1.1.61). Catalysed by flavin prenyltransferase: DK67_2308.
- 2,3-Dihydroxytoluene <=> 2-Hydroxy-6-keto-2,4-heptadienoate. 2,3-Dihydroxytoluene + Oxygen <=> 2-Hydroxy-6-keto-2,4-heptadienoate (R04089, EC 1.13.11.2). Catalysed by catechol 2,3-dioxygenase: DK67_1752.
- S-(Hydroxymethyl)glutathione <=> S-Formylglutathione. S-(Hydroxymethyl)glutathione + NAD+ <=> S-Formylglutathione + NADH + H+ (R06983, EC 1.1.1.284). Catalysed by S-(hydroxymethyl)glutathione dehydrogenase / alcohol dehydrogenase: DK67_67.
- S-Formylglutathione <=> Formate. S-Formylglutathione + H2O <=> Formate + Glutathione (R00527, EC 3.1.2.12). Catalysed by S-formylglutathione hydrolase: fghA (DK67_70).
- 2-Dehydro-3-deoxy-D-gluconate <=> (4S)-4,6-Dihydroxy-2,5-dioxohexanoate. 2-Dehydro-3-deoxy-D-gluconate + NAD+ <=> (4S)-4,6-Dihydroxy-2,5-dioxohexanoate + NADH + H+ (R01542, EC 1.1.1.127). Catalysed by 2-dehydro-3-deoxy-D-gluconate 5-dehydrogenase: DK67_2930.
- L-Aspartate 4-semialdehyde <=> (2S,4S)-4-Hydroxy-2,3,4,5-tetrahydrodipicolinate. L-Aspartate 4-semialdehyde + Pyruvate <=> (2S,4S)-4-Hydroxy-2,3,4,5-tetrahydrodipicolinate + H2O (R10147, EC 4.3.3.7). Catalysed by 4-hydroxy-tetrahydrodipicolinate synthase: dapA (DK67_1565), DK67_2413.
- 2-Oxohept-3-enedioate <=> 2,4-Dihydroxyhept-2-enedioate. 2-Oxohept-3-enedioate + H2O <=> 2,4-Dihydroxyhept-2-enedioate (R04132, EC 4.2.1.-). Catalysed by 2-oxo-hept-3-ene-1,7-dioate hydratase: hpaH (DK67_3105).
- 3-Hydroxypimeloyl-CoA <=> 3-Oxopimeloyl-CoA. 3-Hydroxypimeloyl-CoA + NAD+ <=> 3-Oxopimeloyl-CoA + NADH + H+ (R05305, EC 1.1.1.35). Catalysed by 3-hydroxyacyl-CoA dehydrogenase / enoyl-CoA hydratase / 3-hydroxybutyryl-CoA epimerase: DK67_2752.
- Xanthine <=> Urate. Xanthine + NAD+ + H2O <=> Urate + NADH + H+ (R02103, EC 1.17.1.4). Catalysed by xanthine dehydrogenase small subunit: xdhA (DK67_1288); xanthine dehydrogenase large subunit: xdhB (DK67_1289).
- 5-Hydroxyisourate <=> 5-Hydroxy-2-oxo-4-ureido-2,5-dihydro-1H-imidazole-5-carboxylate. 5-Hydroxyisourate + H2O <=> 5-Hydroxy-2-oxo-4-ureido-2,5-dihydro-1H-imidazole-5-carboxylate (R06601, EC 3.5.2.17). Catalysed by 5-hydroxyisourate hydrolase: uraH (DK67_1436).
- (S)-Allantoin <=> Allantoate. (S)-Allantoin + H2O <=> Allantoate (R02425, EC 3.5.2.5). Catalysed by allantoinase: uraD (DK67_1286).
- Urea <=> HCO3- + Ammonia. Urea + 2 H2O <=> HCO3- + 2 Ammonia (R13420, EC 3.5.1.5). Catalysed by urease subunit alpha: ureC (DK67_1215), ureC (DK67_944); urease subunit beta: ureB1 (DK67_1214), ureB (DK67_945); urease subunit gamma: ureA1 (DK67_1212), ureA (DK67_946).
- Ammonia <=> L-Glutamine. ATP + L-Glutamate + Ammonia <=> ADP + Orthophosphate + L-Glutamine (R00253, EC 6.3.1.2). Catalysed by glutamine synthetase: glnA (DK67_1899), DK67_2696, DK67_2725.
- (S)-Ureidoglycine <=> (S)-Ureidoglycolate. (S)-Ureidoglycine + H2O <=> (S)-Ureidoglycolate + Ammonia (R05554, EC 3.5.3.26). Catalysed by (S)-ureidoglycine aminohydrolase: DK67_1285.
- Acrylic acid <=> Acrylamide. Acrylic acid + Ammonia <=> Acrylamide + H2O (R05551, EC 3.5.1.4). Catalysed by amidase: DK67_2128, DK67_3047.
- 3'-Phosphoadenylyl sulfate <=> Adenylyl sulfate. 3'-Phosphoadenylyl sulfate + H2O <=> Adenylyl sulfate + Orthophosphate (R00508, EC 3.1.3.7). Catalysed by 3'(2'), 5'-bisphosphate nucleotidase: cysQ (DK67_7).
- O-Succinyl-L-homoserine + Hydrogen sulfide <=> L-Homocysteine + Succinate (R01288, EC 2.5.1.-). Catalysed by O-succinylhomoserine sulfhydrylase: metZ (DK67_1249).
- Thiosulfate <=> Sulfite. Thiosulfate + Cyanide ion <=> Sulfite + Thiocyanate (R01931, EC 2.8.1.1). Catalysed by thiosulfate/3-mercaptopyruvate sulfurtransferase: DK67_1950.
- D-Glucose 1-phosphate <=> UDP-glucose. UTP + D-Glucose 1-phosphate <=> Diphosphate + UDP-glucose (R00289, EC 2.7.7.9). Catalysed by UTP--glucose-1-phosphate uridylyltransferase: galU (DK67_2103).
- UDP-glucose <=> UDP-glucuronate. UDP-glucose + H2O + 2 NAD+ <=> UDP-glucuronate + 2 NADH + 2 H+ (R00286, EC 1.1.1.22). Catalysed by UDPglucose 6-dehydrogenase: DK67_2541.
- O-Phospho-L-serine <=> L-Serine. O-Phospho-L-serine + H2O <=> L-Serine + Orthophosphate (R00582, EC 3.1.3.3). Catalysed by phosphoserine phosphatase: serB (DK67_913).
- Ethanol <=> Acetaldehyde. Ethanol + NAD+ <=> Acetaldehyde + NADH + H+ (R00754, EC 1.1.1.1). Catalysed by alcohol dehydrogenase: DK67_1756, DK67_2697; S-(hydroxymethyl)glutathione dehydrogenase / alcohol dehydrogenase: DK67_67; alcohol dehydrogenase, propanol-preferring: DK67_1956, DK67_2035.
- D-Fructose 1-phosphate <=> Glycerone phosphate. D-Fructose 1-phosphate <=> Glycerone phosphate + D-Glyceraldehyde (R02568, EC 4.1.2.13). Catalysed by fructose-bisphosphate aldolase, class II: fba.
- alpha-D-Glucose <=> beta-D-Glucose (R01602, EC 5.1.3.3). Catalysed by aldose 1-epimerase: galm (DK67_1762).
- beta-D-Glucose <=> beta-D-Glucose 6-phosphate. ATP + beta-D-Glucose <=> ADP + beta-D-Glucose 6-phosphate (R01600, EC 2.7.1.2). Catalysed by glucokinase: glk (DK67_2995).
- alpha-D-Glucose <=> alpha-D-Glucose 6-phosphate. ATP + alpha-D-Glucose <=> ADP + alpha-D-Glucose 6-phosphate (R01786, EC 2.7.1.2). Catalysed by glucokinase: glk.
- D-Glucose 1-phosphate <=> alpha-D-Glucose 6-phosphate (R00959, EC 5.4.2.2). Catalysed by phosphoglucomutase: pgm (DK67_135).
- Butanoyl-CoA <=> Crotonoyl-CoA. Butanoyl-CoA + FAD <=> FADH2 + Crotonoyl-CoA (R01175, EC 1.3.8.1). Catalysed by butyryl-CoA dehydrogenase: DK67_2454.
- myo-Inositol <=> 2,4,6/3,5-Pentahydroxycyclohexanone. myo-Inositol + NAD+ <=> 2,4,6/3,5-Pentahydroxycyclohexanone + NADH + H+ (R01183, EC 1.1.1.18). Catalysed by myo-inositol 2-dehydrogenase / D-chiro-inositol 1-dehydrogenase: idhA (DK67_2676).
- 2,4,6/3,5-Pentahydroxycyclohexanone <=> 3D-3,5/4-Trihydroxycyclohexane-1,2-dione. 2,4,6/3,5-Pentahydroxycyclohexanone <=> 3D-3,5/4-Trihydroxycyclohexane-1,2-dione + H2O (R02782, EC 4.2.1.44). Catalysed by inosose dehydratase: DK67_2681.
- 3D-3,5/4-Trihydroxycyclohexane-1,2-dione <=> 5-Deoxy-D-glucuronate. 3D-3,5/4-Trihydroxycyclohexane-1,2-dione + H2O <=> 5-Deoxy-D-glucuronate (R08603, EC 3.7.1.22). Catalysed by 3D-(3,5/4)-trihydroxycyclohexane-1,2-dione acylhydrolase (decyclizing): DK67_2680.
- 5-Deoxy-D-glucuronate <=> 2-Deoxy-5-keto-D-gluconic acid (R08503, EC 5.3.1.30). Catalysed by 5-deoxy-glucuronate isomerase: DK67_2682.
- 2-Deoxy-5-keto-D-gluconic acid <=> 2-Deoxy-5-keto-D-gluconic acid 6-phosphate. 2-Deoxy-5-keto-D-gluconic acid + ATP <=> 2-Deoxy-5-keto-D-gluconic acid 6-phosphate + ADP (R05661, EC 2.7.1.92). Catalysed by 5-dehydro-2-deoxygluconokinase: DK67_2678.
- D-Glucuronate <=> D-Fructuronate (R01482, EC 5.3.1.12). Catalysed by glucuronate isomerase: uxaC.
- Pyridoxamine <=> Pyridoxal. Pyridoxamine + H2O + Oxygen <=> Pyridoxal + Ammonia + Hydrogen peroxide (R01710, EC 1.4.3.5). Catalysed by pyridoxamine 5'-phosphate oxidase: pdxH (DK67_1348).
- Pyridoxine <=> Pyridoxal. Pyridoxine + Oxygen <=> Pyridoxal + Hydrogen peroxide (R01711, EC 1.4.3.5). Catalysed by pyridoxamine 5'-phosphate oxidase: pdxH.
- L-Homoserine <=> O-Phospho-L-homoserine. ATP + L-Homoserine <=> ADP + O-Phospho-L-homoserine (R01771, EC 2.7.1.39). Catalysed by homoserine kinase type II: thrB (DK67_1404).
- O-Phospho-L-homoserine <=> L-Threonine. O-Phospho-L-homoserine + H2O <=> L-Threonine + Orthophosphate (R01466, EC 4.2.3.1). Catalysed by threonine synthase: thrC (DK67_1412).
- L-Threonine <=> Glycine. L-Threonine <=> Glycine + Acetaldehyde (R00751, EC 4.1.2.48). Catalysed by threonine aldolase: psald (DK67_2085).
- L-Homoserine <=> L-Aspartate 4-semialdehyde. L-Homoserine + NAD+ <=> L-Aspartate 4-semialdehyde + NADH + H+ (R01773, EC 1.1.1.3). Catalysed by homoserine dehydrogenase: DK67_1024.
- L-Homoserine <=> L-Aspartate 4-semialdehyde. L-Homoserine + NADP+ <=> L-Aspartate 4-semialdehyde + NADPH + H+ (R01775, EC 1.1.1.3). Catalysed by homoserine dehydrogenase: DK67_1024.
- L-Homoserine <=> O-Succinyl-L-homoserine. Succinyl-CoA + L-Homoserine <=> CoA + O-Succinyl-L-homoserine (R01777, EC 2.3.1.46). Catalysed by homoserine O-succinyltransferase/O-acetyltransferase: metA (DK67_2491).
- 2,4-Diketo-3-deoxy-L-fuconate <=> (S)-Lactate. 2,4-Diketo-3-deoxy-L-fuconate + H2O <=> (S)-Lactate + Pyruvate (R10691, EC 3.7.1.26). Catalysed by 2,4-didehydro-3-deoxy-L-rhamnonate hydrolase: DK67_1995.
- D-Mannonate <=> D-Fructuronate. D-Mannonate + NAD+ <=> D-Fructuronate + NADH + H+ (R02454, EC 1.1.1.57). Catalysed by fructuronate reductase: DK67_2768.
- N-Succinyl-LL-2,6-diaminoheptanedioate <=> LL-2,6-Diaminoheptanedioate. N-Succinyl-LL-2,6-diaminoheptanedioate + H2O <=> Succinate + LL-2,6-Diaminoheptanedioate (R02734, EC 3.5.1.18). Catalysed by succinyl-diaminopimelate desuccinylase: dapE (DK67_2979).
- LL-2,6-Diaminoheptanedioate <=> meso-2,6-Diaminoheptanedioate (R02735, EC 5.1.1.7). Catalysed by diaminopimelate epimerase: dapF (DK67_425).
- meso-2,6-Diaminoheptanedioate <=> L-Lysine. meso-2,6-Diaminoheptanedioate <=> L-Lysine + CO2 (R00451, EC 4.1.1.20). Catalysed by diaminopimelate decarboxylase: lysA (DK67_380).
- L-Fuculose 1-phosphate <=> (S)-Lactaldehyde + Glycerone phosphate. L-Fuculose 1-phosphate <=> Glycerone phosphate + (S)-Lactaldehyde (R02262, EC 4.1.2.17). Catalysed by L-fuculose-phosphate aldolase: DK67_3055.
- 3-Hydroxy-3-(4-methylpent-3-en-1-yl)glutaryl-CoA <=> 7-Methyl-3-oxo-6-octenoyl-CoA. 3-Hydroxy-3-(4-methylpent-3-en-1-yl)glutaryl-CoA <=> 7-Methyl-3-oxo-6-octenoyl-CoA + Acetate (R08090, EC 4.1.3.4). Catalysed by hydroxymethylglutaryl-CoA lyase: DK67_174.
- (2E)-5-Methylhexa-2,4-dienoyl-CoA <=> 3-Hydroxy-5-methylhex-4-enoyl-CoA. (2E)-5-Methylhexa-2,4-dienoyl-CoA + H2O <=> 3-Hydroxy-5-methylhex-4-enoyl-CoA (R08093, EC 4.2.1.17). Catalysed by enoyl-CoA hydratase: DK67_189, DK67_2244, DK67_3031; 3-hydroxyacyl-CoA dehydrogenase / enoyl-CoA hydratase / 3-hydroxybutyryl-CoA epimerase: DK67_2752.
- 3-Hydroxy-5-methylhex-4-enoyl-CoA <=> 5-Methyl-3-oxo-4-hexenoyl-CoA. 3-Hydroxy-5-methylhex-4-enoyl-CoA + NAD+ <=> 5-Methyl-3-oxo-4-hexenoyl-CoA + NADH + H+ (R08094, EC 1.1.1.35). Catalysed by 3-hydroxyacyl-CoA dehydrogenase / enoyl-CoA hydratase / 3-hydroxybutyryl-CoA epimerase: DK67_2752.
- O-Phospho-L-serine <=> 3-Phosphonooxypyruvate. O-Phospho-L-serine + 2-Oxoglutarate <=> 3-Phosphonooxypyruvate + L-Glutamate (R04173, EC 2.6.1.52). Catalysed by phosphoserine aminotransferase: DK67_646.
- 2,3,4,5-Tetrahydrodipicolinate <=> (2S,4S)-4-Hydroxy-2,3,4,5-tetrahydrodipicolinate. 2,3,4,5-Tetrahydrodipicolinate + NAD+ + H2O <=> (2S,4S)-4-Hydroxy-2,3,4,5-tetrahydrodipicolinate + NADH + H+ (R04198, EC 1.17.1.8). Catalysed by 4-hydroxy-tetrahydrodipicolinate reductase: dapB (DK67_2997).
- 2,3,4,5-Tetrahydrodipicolinate <=> (2S,4S)-4-Hydroxy-2,3,4,5-tetrahydrodipicolinate. 2,3,4,5-Tetrahydrodipicolinate + NADP+ + H2O <=> (2S,4S)-4-Hydroxy-2,3,4,5-tetrahydrodipicolinate + NADPH + H+ (R04199, EC 1.17.1.8). Catalysed by 4-hydroxy-tetrahydrodipicolinate reductase: dapB.
- 2,3,4,5-Tetrahydrodipicolinate <=> N-Succinyl-2-L-amino-6-oxoheptanedioate. Succinyl-CoA + 2,3,4,5-Tetrahydrodipicolinate + H2O <=> CoA + N-Succinyl-2-L-amino-6-oxoheptanedioate (R04365, EC 2.3.1.117). Catalysed by 2,3,4,5-tetrahydropyridine-2,6-dicarboxylate N-succinyltransferase: dapD (DK67_2977).
- N-Succinyl-LL-2,6-diaminoheptanedioate <=> N-Succinyl-2-L-amino-6-oxoheptanedioate. N-Succinyl-LL-2,6-diaminoheptanedioate + 2-Oxoglutarate <=> N-Succinyl-2-L-amino-6-oxoheptanedioate + L-Glutamate (R04475, EC 2.6.1.17). Catalysed by acetylornithine/N-succinyldiaminopimelate aminotransferase: argD (DK67_1245).
- 3-Sulfocatechol <=> 2-Hydroxymuconate. 3-Sulfocatechol + Oxygen + H2O <=> 2-Hydroxymuconate + Sulfite (R07795, EC 1.13.11.2). Catalysed by catechol 2,3-dioxygenase: DK67_1752.
- Chloroacetaldehyde <=> Chloroacetic acid. Chloroacetaldehyde + NAD+ + H2O <=> Chloroacetic acid + NADH + H+ (R05286, EC 1.2.1.3). Catalysed by aldehyde dehydrogenase (NAD+): aldA, DK67_2965.
- Chloroacetic acid <=> Glycolate. Chloroacetic acid + H2O <=> Glycolate + Hydrochloric acid (R05287, EC 3.8.1.2). Catalysed by 2-haloacid dehalogenase: dehII (DK67_1490).
- trans-3-Chloro-2-propene-1-ol <=> trans-3-Chloroallyl aldehyde. trans-3-Chloro-2-propene-1-ol + NAD+ <=> trans-3-Chloroallyl aldehyde + NADH + H+ (R05233, EC 1.1.1.1). Catalysed by alcohol dehydrogenase: DK67_1756, DK67_2697; S-(hydroxymethyl)glutathione dehydrogenase / alcohol dehydrogenase: DK67_67; alcohol dehydrogenase, propanol-preferring: DK67_1956, DK67_2035.
- trans-3-Chloroallyl aldehyde <=> trans-3-Chloroacrylic acid. trans-3-Chloroallyl aldehyde + H2O <=> trans-3-Chloroacrylic acid + 2 H+ (R05237, EC 1.2.1.3). Catalysed by aldehyde dehydrogenase (NAD+): aldA, DK67_2965.
- cis-3-Chloro-2-propene-1-ol <=> cis-3-Chloroallyl aldehyde. cis-3-Chloro-2-propene-1-ol + NAD+ <=> cis-3-Chloroallyl aldehyde + NADH + H+ (R05234, EC 1.1.1.1). Catalysed by alcohol dehydrogenase: DK67_1756, DK67_2697; S-(hydroxymethyl)glutathione dehydrogenase / alcohol dehydrogenase: DK67_67; alcohol dehydrogenase, propanol-preferring: DK67_1956, DK67_2035.
- cis-3-Chloroallyl aldehyde <=> cis-3-Chloroacrylic acid. cis-3-Chloroallyl aldehyde + H2O <=> cis-3-Chloroacrylic acid + 2 H+ (R05238, EC 1.2.1.3). Catalysed by aldehyde dehydrogenase (NAD+): aldA, DK67_2965.
- 3-Vinylcatechol <=> 2-Hydroxy-6-oxoocta-2,4,7-trienoate. 3-Vinylcatechol + Oxygen <=> 2-Hydroxy-6-oxoocta-2,4,7-trienoate (R05404, EC 1.13.11.2). Catalysed by catechol 2,3-dioxygenase: DK67_1752.
- Phenylpropanoate <=> cis-3-(Carboxy-ethyl)-3,5-cyclo-hexadiene-1,2-diol. Phenylpropanoate + Oxygen + NADH + H+ <=> cis-3-(Carboxy-ethyl)-3,5-cyclo-hexadiene-1,2-diol + NAD+ (R06782, EC 1.14.12.19). Catalysed by 3-phenylpropionate/trans-cinnamate dioxygenase ferredoxin reductase component: thcD.
- 4-Chlorocatechol <=> 5-Chloro-2-hydroxymuconic semialdehyde. 4-Chlorocatechol + Oxygen <=> 5-Chloro-2-hydroxymuconic semialdehyde (R05406, EC 1.13.11.2). Catalysed by catechol 2,3-dioxygenase: DK67_1752.
- Lactoyl-CoA <=> (S)-Lactate. Lactoyl-CoA + Acetate <=> (S)-Lactate + Acetyl-CoA (R05508, EC 2.8.3.1). Catalysed by propionate CoA-transferase: DK67_319.
- D-Mannonate <=> 2-Dehydro-3-deoxy-D-gluconate. D-Mannonate <=> 2-Dehydro-3-deoxy-D-gluconate + H2O (R05606, EC 4.2.1.8). Catalysed by mannonate dehydratase: uxuA (DK67_2772).
- 1-Hydroxymethylnaphthalene <=> 1-Naphthaldehyde. 1-Hydroxymethylnaphthalene + NAD+ <=> 1-Naphthaldehyde + NADH + H+ (R06917, EC 1.1.1.1). Catalysed by alcohol dehydrogenase: DK67_1756, DK67_2697; S-(hydroxymethyl)glutathione dehydrogenase / alcohol dehydrogenase: DK67_67; alcohol dehydrogenase, propanol-preferring: DK67_1956, DK67_2035.
- (2-Naphthyl)methanol <=> 2-Naphthaldehyde. (2-Naphthyl)methanol + NAD+ <=> 2-Naphthaldehyde + NADH + H+ (R06927, EC 1.1.1.1). Catalysed by alcohol dehydrogenase: DK67_1756, DK67_2697; S-(hydroxymethyl)glutathione dehydrogenase / alcohol dehydrogenase: DK67_67; alcohol dehydrogenase, propanol-preferring: DK67_1956, DK67_2035.
- 2-Phenylacetamide <=> Phenylacetic acid. 2-Phenylacetamide + H2O <=> Phenylacetic acid + Ammonia (R02540, EC 3.5.1.4). Catalysed by amidase: DK67_2128, DK67_3047.
- Benzamide <=> Benzoate. Benzamide + H2O <=> Benzoate + Ammonia (R05590, EC 3.5.1.4). Catalysed by amidase: DK67_2128, DK67_3047.
- Trinitrotoluene <=> 4-Hydroxylamino-2,6-dinitrotoluene. Trinitrotoluene + 2 NADPH + 2 H+ <=> 4-Hydroxylamino-2,6-dinitrotoluene + 2 NADP+ + H2O (R08014, EC 1.-.-.-). Catalysed by N-ethylmaleimide reductase: DK67_2855.
- Trinitrotoluene <=> 4-Hydroxylamino-2,6-dinitrotoluene. Trinitrotoluene + 2 NADH + 2 H+ <=> 4-Hydroxylamino-2,6-dinitrotoluene + 2 NAD+ + H2O (R08017, EC 1.-.-.-). Catalysed by N-ethylmaleimide reductase: DK67_2855.
- Trinitrotoluene <=> 2-Hydroxylamino-4,6-dinitrotoluene. Trinitrotoluene + 2 NADH + 2 H+ <=> 2-Hydroxylamino-4,6-dinitrotoluene + 2 NAD+ + H2O (R08042, EC 1.-.-.-). Catalysed by N-ethylmaleimide reductase: DK67_2855.
- L-Fuconate <=> 2-Dehydro-3-deoxy-L-fuconate. L-Fuconate <=> 2-Dehydro-3-deoxy-L-fuconate + H2O (R03688, EC 4.2.1.68). Catalysed by L-fuconate dehydratase: DK67_1994.
- 2-Dehydro-3-deoxy-L-fuconate <=> 2,4-Diketo-3-deoxy-L-fuconate. 2-Dehydro-3-deoxy-L-fuconate + NAD+ <=> 2,4-Diketo-3-deoxy-L-fuconate + NADH + H+ (R10690, EC 1.1.1.434). Catalysed by 2-dehydro-3-deoxy-L-fuconate 4-dehydrogenase: bdh2 (DK67_1996).
- 1D-chiro-Inositol <=> 1-Keto-D-chiro-inositol. 1D-chiro-Inositol + NAD+ <=> 1-Keto-D-chiro-inositol + NADH + H+ (R09951, EC 1.1.1.369). Catalysed by myo-inositol 2-dehydrogenase / D-chiro-inositol 1-dehydrogenase: idhA.

Other genes on the map:
- DK67_961: rbsD / FucU transport family protein [K02431; EC 5.1.3.29]
- DK67_1919: ferredoxin [K04755]

Modules complete in this genome:
- Pentose phosphate pathway (Pentose phosphate cycle) (M00004)
- Pentose phosphate pathway, oxidative phase, glucose-6P => ribulose-5P (M00006)
- Pentose phosphate pathway, non-oxidative phase, fructose-6P => ribose-5P (M00007)
- Entner-Doudoroff pathway, glucose-6P => glyceraldehyde-3P + pyruvate (M00008)
- Assimilatory sulfate reduction, sulfate => H2S (M00176)
- Denitrification, nitrate => nitrogen (M00529)
- CAM (Crassulacean acid metabolism), light (M00169)

Related pathways:
- Glycolysis / Gluconeogenesis; Citrate cycle (TCA cycle); Pentose phosphate pathway; Fructose and mannose metabolism; Ascorbate and aldarate metabolism; Purine metabolism; Glycine, serine and threonine metabolism; Lysine biosynthesis; Lysine degradation; Tyrosine metabolism; Phenylalanine metabolism; Chlorocyclohexane and chlorobenzene degradation; Benzoate degradation; Phosphonate and phosphinate metabolism; Inositol phosphate metabolism; Pyruvate metabolism; Xylene degradation; Chloroalkane and chloroalkene degradation; Naphthalene degradation; Aminobenzoate degradation; Glyoxylate and dicarboxylate metabolism; Nitrotoluene degradation; Styrene degradation; Methane metabolism; Carbon fixation by Calvin cycle; Other carbon fixation pathways; Vitamin B6 metabolism; Nicotinate and nicotinamide metabolism; Pinene, camphor and geraniol degradation; Nitrogen metabolism; Sulfur metabolism; Caprolactam degradation
